# Metabolic pathways - Elizabethkingia anophelis JM-87 (part 5 of 6)
KEGG pathway een01100
Organism: Elizabethkingia anophelis JM-87 (Prokaryotes > Bacteria > Bacteroidota > Elizabethkingia)
Genes are placed on KEGG's reference pathway by orthology. The organism may not use every step.

Further reactions:
* (4R)-4-Hydroxy-2-oxoglutarate <=> L-erythro-4-Hydroxyglutamate. L-erythro-4-Hydroxyglutamate + 2-Oxoglutarate <=> (4R)-4-Hydroxy-2-oxoglutarate + L-Glutamate (R05052, EC 2.6.1.1). Catalysed by aspartate aminotransferase: BBD30_03785, BBD30_13695, BBD30_15455.
* L-erythro-4-Hydroxyglutamate <=> L-1-Pyrroline-3-hydroxy-5-carboxylate. L-1-Pyrroline-3-hydroxy-5-carboxylate + NAD+ + 2 H2O <=> L-erythro-4-Hydroxyglutamate + NADH + H+ (R04444, EC 1.2.1.88). Catalysed by 1-pyrroline-5-carboxylate dehydrogenase: BBD30_02055.
* L-erythro-4-Hydroxyglutamate <=> L-1-Pyrroline-3-hydroxy-5-carboxylate. L-1-Pyrroline-3-hydroxy-5-carboxylate + NADP+ + 2 H2O <=> L-erythro-4-Hydroxyglutamate + NADPH + H+ (R04445, EC 1.2.1.88). Catalysed by 1-pyrroline-5-carboxylate dehydrogenase: BBD30_02055.
* L-erythro-4-Hydroxyglutamate <=> L-4-Hydroxyglutamate semialdehyde. L-erythro-4-Hydroxyglutamate + NADH + H+ <=> L-4-Hydroxyglutamate semialdehyde + NAD+ + H2O (R05051, EC 1.2.1.88). Catalysed by 1-pyrroline-5-carboxylate dehydrogenase: BBD30_02055.
* Glycine <=> L-2-Amino-3-oxobutanoic acid. Acetyl-CoA + Glycine <=> CoA + L-2-Amino-3-oxobutanoic acid (R00371, EC 2.3.1.29). Catalysed by glycine C-acetyltransferase: BBD30_13780, BBD30_14700.
* Glycine <=> L-Threonine. L-Threonine <=> Glycine + Acetaldehyde (R00751, EC 4.1.2.48). Catalysed by threonine aldolase: BBD30_10440, BBD30_14845.
* L-Aspartate <=> D-Aspartate (R00491, EC 5.1.1.13). Catalysed by aspartate racemase: BBD30_03575.
* Acetate <=> Acetyl adenylate. ATP + Acetate <=> Diphosphate + Acetyl adenylate (R00316, EC 6.2.1.1). Catalysed by acetyl-CoA synthetase: BBD30_16550.
* Acetyl adenylate <=> Acetyl-CoA. Acetyl adenylate + CoA <=> AMP + Acetyl-CoA (R00236, EC 6.2.1.1). Catalysed by acetyl-CoA synthetase: BBD30_16550.
* Acetaldehyde <=> Acetate. Acetaldehyde + NADP+ + H2O <=> Acetate + NADPH + H+ (R00711, EC 1.2.1.-). Catalysed by aldehyde dehydrogenase: BBD30_10955.
* alpha-D-Ribose 1,2-cyclic phosphate 5-phosphate <=> D-Ribose 1,5-bisphosphate. alpha-D-Ribose 1,2-cyclic phosphate 5-phosphate + H2O <=> D-Ribose 1,5-bisphosphate (R10205, EC 3.1.4.55). Catalysed by phosphoribosyl 1,2-cyclic phosphate phosphodiesterase: BBD30_12445.
* Pyruvate <=> Acetyl-CoA. Pyruvate + CoA + NAD+ <=> Acetyl-CoA + CO2 + NADH + H+ (R00209, EC 1.2.1.104). Catalysed by pyruvate dehydrogenase E1 component subunit alpha: BBD30_16855; pyruvate dehydrogenase E1 component subunit beta: BBD30_04435; dihydrolipoyl dehydrogenase: BBD30_02785, BBD30_14110, BBD30_14770; pyruvate dehydrogenase E2 component (dihydrolipoyllysine-residue acetyltransferase): BBD30_16850.
* Pyruvate <=> L-Cysteine. L-Cysteine + H2O <=> Hydrogen sulfide + Pyruvate + Ammonia (R00782, EC 4.4.1.13). Catalysed by cysteine-S-conjugate beta-lyase: BBD30_00390.
* L-Cystine <=> Thiocysteine. L-Cystine + H2O <=> Pyruvate + Ammonia + Thiocysteine (R02408, EC 4.4.1.13). Catalysed by cysteine-S-conjugate beta-lyase: BBD30_00390.
* L-Cysteate <=> 3-Sulfopyruvate. L-Cysteate + 2-Oxoglutarate <=> 3-Sulfopyruvate + L-Glutamate (R02433, EC 2.6.1.1). Catalysed by aspartate aminotransferase: BBD30_03785, BBD30_13695, BBD30_15455.
* D-Alanine <=> D-Alanyl-D-alanine. ATP + 2 D-Alanine <=> ADP + Orthophosphate + D-Alanyl-D-alanine (R01150, EC 6.3.2.4). Catalysed by D-alanine-D-alanine ligase: BBD30_09665.
* Pyruvate <=> Mercaptopyruvate. Mercaptopyruvate + Thioredoxin <=> Hydrogen sulfide + Pyruvate + Thioredoxin disulfide (R03105, EC 2.8.1.2). Catalysed by thiosulfate/3-mercaptopyruvate sulfurtransferase: BBD30_07920.
* Pyruvate <=> Acetate. Pyruvate + Ubiquinone + H2O <=> Acetate + Ubiquinol + CO2 (R03145, EC 1.2.5.1). Catalysed by pyruvate dehydrogenase (quinone): BBD30_14175.
* 3-Sulfinylpyruvate <=> 3-Sulfino-L-alanine. 3-Sulfino-L-alanine + 2-Oxoglutarate <=> 3-Sulfinylpyruvate + L-Glutamate (R02619, EC 2.6.1.1). Catalysed by aspartate aminotransferase: BBD30_03785, BBD30_13695, BBD30_15455.
* L-Cysteine + [Enzyme]-cysteine <=> [Enzyme]-S-sulfanylcysteine. [Enzyme]-cysteine + L-Cysteine <=> [Enzyme]-S-sulfanylcysteine + L-Alanine (R07460, EC 2.8.1.7). Catalysed by cysteine desulfurase: BBD30_18345.
* Mercaptopyruvate <=> L-Cysteine. L-Cysteine + 2-Oxoglutarate <=> Mercaptopyruvate + Glutamate (R00896, EC 2.6.1.1). Catalysed by aspartate aminotransferase: BBD30_03785, BBD30_13695, BBD30_15455.
* Methylglyoxal <=> Hydroxyacetone. Methylglyoxal + NADPH + H+ <=> Hydroxyacetone + NADP+ (R02528, EC 1.1.1.-). Catalysed by NADP-dependent alcohol dehydrogenase: BBD30_16910.
* Phosphoenolpyruvate <=> Pyruvate. Nucleoside triphosphate + Pyruvate <=> NDP + Phosphoenolpyruvate (R02320, EC 2.7.1.40). Catalysed by pyruvate kinase: BBD30_05005.
* Oxaloacetate <=> L-Aspartate. L-Aspartate + H2O + Oxygen <=> Oxaloacetate + Ammonia + Hydrogen peroxide (R00357, EC 1.4.3.16). Catalysed by L-aspartate oxidase: BBD30_07925.
* 2-Oxoglutarate <=> Succinyl-CoA. 2-Oxoglutarate + CoA + NAD+ <=> Succinyl-CoA + CO2 + NADH + H+ (R08549, EC 1.2.1.105). Catalysed by 2-oxoglutarate dehydrogenase E1 component: BBD30_17080; dihydrolipoyl dehydrogenase: BBD30_02785, BBD30_14110, BBD30_14770; 2-oxoglutarate dehydrogenase E2 component (dihydrolipoamide succinyltransferase): BBD30_14490, BBD30_17075.
* D-Glutamate <=> D-Glutamine. D-Glutamine + H2O <=> D-Glutamate + Ammonia (R01579, EC 3.5.1.2). Catalysed by glutaminase: BBD30_01870.
* D-Phenylalanine <=> Phenylpyruvate. D-Phenylalanine + H2O + Quinone <=> Phenylpyruvate + Ammonia + Hydroquinone (R01374, EC 1.4.5.1). Catalysed by D-amino-acid dehydrogenase: BBD30_15985.
* Phenylpyruvate <=> 2-Hydroxyphenylacetate. Phenylpyruvate + Oxygen <=> 2-Hydroxyphenylacetate + CO2 (R01372, EC 1.13.11.27). Catalysed by 4-hydroxyphenylpyruvate dioxygenase: BBD30_00180.
* L-Phenylalanine <=> 2-Phenylacetamide. L-Phenylalanine + Oxygen <=> 2-Phenylacetamide + CO2 (R00698, EC 1.11.1.21). Catalysed by catalase-peroxidase: BBD30_17440.
* Mandelonitrile <=> Prunasin. Prunasin + H2O <=> Mandelonitrile + D-Glucose (R02558, EC 3.2.1.21). Catalysed by beta-glucosidase: BBD30_00865, BBD30_09880, BBD30_10590, BBD30_12920; beta-glucosidase: BBD30_13055.
* Prunasin <=> Amygdalin. Prunasin + D-Glucose <=> Amygdalin + H2O (R02985, EC 3.2.1.21). Catalysed by beta-glucosidase: BBD30_00865, BBD30_09880, BBD30_10590, BBD30_12920; beta-glucosidase: BBD30_13055.
* Quercetin <=> Isoquercitrin. Isoquercitrin + H2O <=> Quercetin + beta-D-Glucose (R13065, EC 3.2.1.21). Catalysed by beta-glucosidase: BBD30_00865, BBD30_09880, BBD30_10590, BBD30_12920; beta-glucosidase: BBD30_13055.
* 4-Coumaryl alcohol <=> p-Hydroxyphenyl lignin (R04007, EC 1.11.1.21). Catalysed by catalase-peroxidase: BBD30_17440.
* Coniferyl alcohol <=> Guaiacyl lignin (R02596, EC 1.11.1.21). Catalysed by catalase-peroxidase: BBD30_17440.
* Sinapyl alcohol <=> Syringyl lignin (R03919, EC 1.11.1.21). Catalysed by catalase-peroxidase: BBD30_17440.
* Itaconate <=> Itaconyl-CoA. ATP + Itaconate + CoA <=> ADP + Orthophosphate + Itaconyl-CoA (R02404, EC 6.2.1.5). Catalysed by succinyl-CoA synthetase alpha subunit: BBD30_12610; succinyl-CoA synthetase beta subunit: BBD30_03885.
* Glycerone phosphate <=> Methylglyoxal. Glycerone phosphate <=> Methylglyoxal + Orthophosphate (R01016, EC 4.2.3.3). Catalysed by methylglyoxal synthase: BBD30_15480.
* D-Ribulose 5-phosphate <=> D-Ribulose. ATP + D-Ribulose <=> ADP + D-Ribulose 5-phosphate (R01526, EC 2.7.1.16). Catalysed by L-ribulokinase: BBD30_10895.
* GTP <=> Guanosine 3'-diphosphate 5'-triphosphate. ATP + GTP <=> AMP + Guanosine 3'-diphosphate 5'-triphosphate (R00429, EC 2.7.6.5). Catalysed by GTP diphosphokinase / guanosine-3',5'-bis(diphosphate) 3'-diphosphatase: BBD30_14350.
* Guanosine 3'-diphosphate 5'-triphosphate <=> Guanosine 3',5'-bis(diphosphate). Guanosine 3'-diphosphate 5'-triphosphate + H2O <=> Guanosine 3',5'-bis(diphosphate) + Orthophosphate (R03409, EC 3.6.1.11, 3.6.1.40). Catalysed by exopolyphosphatase / guanosine-5'-triphosphate,3'-diphosphate pyrophosphatase: BBD30_03465.
* Guanosine 3',5'-bis(diphosphate) <=> GDP. Guanosine 3',5'-bis(diphosphate) + H2O <=> GDP + Diphosphate (R00336, EC 3.1.7.2). Catalysed by GTP diphosphokinase / guanosine-3',5'-bis(diphosphate) 3'-diphosphatase: BBD30_14350.
* GDP <=> GTP. GTP + Pyruvate <=> GDP + Phosphoenolpyruvate (R00430, EC 2.7.1.40). Catalysed by pyruvate kinase: BBD30_05005.
* Guanine <=> GMP. GMP + Diphosphate <=> Guanine + 5-Phospho-alpha-D-ribose 1-diphosphate (R01229, EC 2.4.2.8). Catalysed by hypoxanthine phosphoribosyltransferase: BBD30_18465.
* Xanthine <=> Xanthosine 5'-phosphate. Xanthosine 5'-phosphate + Diphosphate <=> Xanthine + 5-Phospho-alpha-D-ribose 1-diphosphate (R02142, EC 2.4.2.8). Catalysed by hypoxanthine phosphoribosyltransferase: BBD30_18465.
* Xanthosine 5'-phosphate <=> Xanthosine. Xanthosine 5'-phosphate + H2O <=> Xanthosine + Orthophosphate (R02719, EC 3.1.3.5). Catalysed by 5'-nucleotidase: BBD30_03840; 5'/3'-nucleotidase: BBD30_06620.
* Xanthosine <=> Xanthine. Xanthosine + Orthophosphate <=> Xanthine + alpha-D-Ribose 1-phosphate (R02297, EC 2.4.2.1). Catalysed by purine-nucleoside phosphorylase: BBD30_03855.
* dGTP <=> dGMP. dGTP + H2O <=> dGMP + Diphosphate (R01855, EC 3.6.1.-). Catalysed by XTP/dITP diphosphohydrolase: BBD30_15875.
* dGTP <=> Deoxyguanosine. dGTP + H2O <=> Deoxyguanosine + Triphosphate (R01856, EC 3.1.5.1). Catalysed by dGTPase: BBD30_13880.
* Deoxyguanosine <=> dGMP. dGMP + H2O <=> Deoxyguanosine + Orthophosphate (R01968, EC 3.1.3.5). Catalysed by 5'-nucleotidase: BBD30_03840; 5'/3'-nucleotidase: BBD30_06620.
* Deoxyguanosine <=> Guanine. Deoxyguanosine + Orthophosphate <=> Guanine + 2-Deoxy-D-ribose 1-phosphate (R01969, EC 2.4.2.1). Catalysed by purine-nucleoside phosphorylase: BBD30_03855.
* Dihydrofolate <=> Folate. Dihydrofolate + NAD+ <=> Folate + NADH + H+ (R02235, EC 1.5.1.3). Catalysed by dihydrofolate reductase: BBD30_09640.
* Folate <=> Tetrahydrofolate. Tetrahydrofolate + 2 NAD+ <=> Folate + 2 NADH + 2 H+ (R00937, EC 1.5.1.3). Catalysed by dihydrofolate reductase: BBD30_09640.
* Folinic acid <=> 5,10-Methenyltetrahydrofolate. ATP + Folinic acid + H+ <=> ADP + Orthophosphate + 5,10-Methenyltetrahydrofolate (R02301, EC 6.3.3.2). Catalysed by 5-formyltetrahydrofolate cyclo-ligase: BBD30_08215.
* Tetrahydrofolate <=> 10-Formyltetrahydrofolate. L-Methionyl-tRNA + 10-Formyltetrahydrofolate <=> Tetrahydrofolate + N-Formylmethionyl-tRNA (R03940, EC 2.1.2.9). Catalysed by methionyl-tRNA formyltransferase: BBD30_04555.
* Tetrahydrofolate <=> 5,10-Methenyltetrahydrofolate. 5'-Phosphoribosylglycinamide + 5,10-Methenyltetrahydrofolate + H2O <=> 5'-Phosphoribosyl-N-formylglycinamide + Tetrahydrofolate (R04326, EC 2.1.2.2). Catalysed by phosphoribosylglycinamide formyltransferase 1: BBD30_16955.
* Folate <=> Tetrahydrofolate. Tetrahydrofolate + 2 NADP+ <=> Folate + 2 NADPH + 2 H+ (R00940, EC 1.5.1.3). Catalysed by dihydrofolate reductase: BBD30_09640.
* Dihydrofolate <=> Folate. Dihydrofolate + NADP+ <=> Folate + NADPH + H+ (R02236, EC 1.5.1.3). Catalysed by dihydrofolate reductase: BBD30_09640.
* L-Methionine <=> Methanethiol. O-Acetyl-L-homoserine + Methanethiol <=> L-Methionine + Acetate (R00651, EC 2.5.1.49). Catalysed by O-acetylhomoserine (thiol)-lyase: BBD30_08530.
* Thiosulfate <=> Sulfite. Thiosulfate + Cyanide ion <=> Sulfite + Thiocyanate (R01931, EC 2.8.1.1). Catalysed by thiosulfate/3-mercaptopyruvate sulfurtransferase: BBD30_07920; thiosulfate sulfurtransferase: BBD30_00055, BBD30_06155.
* Adenosine <=> Adenine. Adenosine + Orthophosphate <=> Adenine + alpha-D-Ribose 1-phosphate (R01561, EC 2.4.2.1). Catalysed by purine-nucleoside phosphorylase: BBD30_03855.
* AMP <=> Adenine. AMP + Diphosphate <=> Adenine + 5-Phospho-alpha-D-ribose 1-diphosphate (R00190, EC 2.4.2.7). Catalysed by adenine phosphoribosyltransferase: BBD30_05905.
* 3',5'-Cyclic AMP <=> AMP. 3',5'-Cyclic AMP + H2O <=> AMP (R00191, EC 3.1.4.53). Catalysed by 3',5'-cyclic-AMP phosphodiesterase: BBD30_08850.
* dATP <=> dADP. dATP + Pyruvate <=> dADP + Phosphoenolpyruvate (R01138, EC 2.7.1.40). Catalysed by pyruvate kinase: BBD30_05005.
* dADP <=> dAMP. ATP + dAMP <=> ADP + dADP (R01547, EC 2.7.4.3). Catalysed by adenylate kinase: BBD30_18460.
* dAMP <=> Deoxyadenosine. dAMP + H2O <=> Deoxyadenosine + Orthophosphate (R02088, EC 3.1.3.5). Catalysed by 5'-nucleotidase: BBD30_03840; 5'/3'-nucleotidase: BBD30_06620.
* Deoxyadenosine <=> Deoxyinosine. Deoxyadenosine + H2O <=> Deoxyinosine + Ammonia (R02556, EC 3.5.4.4). Catalysed by adenosine deaminase CECR1: BBD30_17915.
* Deoxyadenosine <=> Adenine. Deoxyadenosine + Orthophosphate <=> Adenine + 2-Deoxy-D-ribose 1-phosphate (R02557, EC 2.4.2.1). Catalysed by purine-nucleoside phosphorylase: BBD30_03855.
* dAMP <=> Deoxyadenosine. ATP + Deoxyadenosine <=> ADP + dAMP (R02089, EC 2.7.1.76). Catalysed by deoxyadenosine/deoxycytidine kinase: BBD30_13495.
* L-Methionine <=> L-Methionine S-oxide. L-Methionine + Thioredoxin disulfide + H2O <=> L-Methionine S-oxide + Thioredoxin (R02025, EC 1.8.4.14). Catalysed by L-methionine (R)-S-oxide reductase: BBD30_12455.
* Cob(I)yrinate a,c diamide <=> Adenosyl cobyrinate a,c diamide. Cob(I)yrinate a,c diamide + ATP <=> Adenosyl cobyrinate a,c diamide + Triphosphate (R05220, EC 2.5.1.17). Catalysed by cob(I)alamin adenosyltransferase: BBD30_10260.
* 1-(5'-Phosphoribosyl)-5-amino-4-imidazolecarboxamide <=> 5-Amino-4-imidazolecarboxyamide. 1-(5'-Phosphoribosyl)-5-amino-4-imidazolecarboxamide + Diphosphate <=> 5-Amino-4-imidazolecarboxyamide + 5-Phospho-alpha-D-ribose 1-diphosphate (R04378, EC 2.4.2.7). Catalysed by adenine phosphoribosyltransferase: BBD30_05905.
* Hypoxanthine <=> Deoxyinosine. Deoxyinosine + Orthophosphate <=> Hypoxanthine + 2-Deoxy-D-ribose 1-phosphate (R02748, EC 2.4.2.1). Catalysed by purine-nucleoside phosphorylase: BBD30_03855.
* IMP <=> Hypoxanthine. IMP + Diphosphate <=> Hypoxanthine + 5-Phospho-alpha-D-ribose 1-diphosphate (R01132, EC 2.4.2.8). Catalysed by hypoxanthine phosphoribosyltransferase: BBD30_18465.
* Dimethylallyl diphosphate <=> tRNA containing 6-isopentenyladenosine. Dimethylallyl diphosphate + tRNA adenine <=> Diphosphate + tRNA containing 6-isopentenyladenosine (R01122, EC 2.5.1.75). Catalysed by tRNA dimethylallyltransferase: BBD30_04725.
* 3-Methyl-2-oxobutanoic acid <=> [Dihydrolipoyllysine-residue (2-methylpropanoyl)transferase] S-(2-methylpropanoyl)dihydrolipoyllysine. 3-Methyl-2-oxobutanoic acid + Enzyme N6-(lipoyl)lysine <=> [Dihydrolipoyllysine-residue (2-methylpropanoyl)transferase] S-(2-methylpropanoyl)dihydrolipoyllysine + CO2 (R01701, EC 1.2.4.4). Catalysed by 2-oxoisovalerate dehydrogenase E1 component: BBD30_13240.
* 2-Oxobutanoate <=> 2-(alpha-Hydroxypropyl)thiamine diphosphate. 2-Oxobutanoate + Thiamin diphosphate <=> 2-(alpha-Hydroxypropyl)thiamine diphosphate + CO2 (R10996, EC 1.2.4.4). Catalysed by 2-oxoisovalerate dehydrogenase E1 component: BBD30_13240.
* 2-(alpha-Hydroxypropyl)thiamine diphosphate <=> Enzyme N6-(S-propyldihydrolipoyl)lysine. 2-(alpha-Hydroxypropyl)thiamine diphosphate + Enzyme N6-(lipoyl)lysine <=> Enzyme N6-(S-propyldihydrolipoyl)lysine + Thiamin diphosphate (R10997, EC 1.2.4.4). Catalysed by 2-oxoisovalerate dehydrogenase E1 component: BBD30_13240.
* (S)-3-Methyl-2-oxopentanoic acid <=> [Dihydrolipoyllysine-residue (2-methylpropanoyl)transferase] S-(2-methylbutanoyl)dihydrolipoyllysine. (S)-3-Methyl-2-oxopentanoic acid + Enzyme N6-(lipoyl)lysine <=> [Dihydrolipoyllysine-residue (2-methylpropanoyl)transferase] S-(2-methylbutanoyl)dihydrolipoyllysine + CO2 (R04225, EC 1.2.4.4). Catalysed by 2-oxoisovalerate dehydrogenase E1 component: BBD30_13240.
* D-Fructose <=> D-Fructose 6-phosphate. ATP + D-Fructose <=> ADP + D-Fructose 6-phosphate (R00760, EC 2.7.1.4). Catalysed by fructokinase: BBD30_05735.
* D-Fructose 1-phosphate <=> Glycerone phosphate. D-Fructose 1-phosphate <=> Glycerone phosphate + D-Glyceraldehyde (R02568, EC 4.1.2.13). Catalysed by fructose-bisphosphate aldolase, class II: BBD30_07180.
* alpha-D-Glucose <=> beta-D-Glucose (R01602, EC 5.1.3.3). Catalysed by aldose 1-epimerase: BBD30_00540.
* beta-D-Glucose <=> beta-D-Glucose 6-phosphate. ATP + beta-D-Glucose <=> ADP + beta-D-Glucose 6-phosphate (R01600, EC 2.7.1.2). Catalysed by glucokinase: BBD30_12510; glucokinase: BBD30_08130.
* alpha-D-Glucose <=> Dextrin. Dextrin + H2O <=> D-Glucose + Dextrin (R01791, EC 3.2.1.3). Catalysed by glucan 1,4-alpha-glucosidase: BBD30_07985, BBD30_16980.
* CTP <=> CMP. CTP + H2O <=> CMP + Diphosphate (R00515, EC 3.6.1.-). Catalysed by nucleoside triphosphate pyrophosphatase: BBD30_06740.
* CMP <=> Cytidine. CMP + H2O <=> Cytidine + Orthophosphate (R00511, EC 3.1.3.5). Catalysed by 5'-nucleotidase: BBD30_03840; 5'/3'-nucleotidase: BBD30_06620.
* Cytidine <=> Uridine. Cytidine + H2O <=> Uridine + Ammonia (R01878, EC 3.5.4.5). Catalysed by cytidine deaminase: BBD30_12730, BBD30_16035.
* CMP <=> Cytidine. ATP + Cytidine <=> ADP + CMP (R00513, EC 2.7.1.48). Catalysed by uridine kinase: BBD30_15645.
* CMP <=> Cytidine. UTP + Cytidine <=> UDP + CMP (R00516). Catalysed by uridine kinase: BBD30_15645.
* CMP <=> Cytidine. GTP + Cytidine <=> GDP + CMP (R00517, EC 2.7.1.48). Catalysed by uridine kinase: BBD30_15645.
* CMP <=> Cytidine. dATP + Cytidine <=> dADP + CMP (R01548). Catalysed by uridine kinase: BBD30_15645.
* CMP <=> Cytidine. dGTP + Cytidine <=> dGDP + CMP (R02091). Catalysed by uridine kinase: BBD30_15645.
* CMP <=> Cytidine. dCTP + Cytidine <=> dCDP + CMP (R02371). Catalysed by uridine kinase: BBD30_15645.
* CMP <=> Cytidine. dUTP + Cytidine <=> dUDP + CMP (R02372). Catalysed by uridine kinase: BBD30_15645.
* CDP <=> CMP. ATP + CMP <=> ADP + CDP (R00512, EC 2.7.4.25). Catalysed by CMP/dCMP kinase: BBD30_03130.
* dUMP <=> dCMP. dCMP + H2O <=> dUMP + Ammonia (R01663, EC 3.5.4.12). Catalysed by dCMP deaminase: BBD30_07785.
* L-Serine <=> Dehydroalanine. L-Serine <=> Dehydroalanine + H2O (R00590, EC 4.3.1.17). Catalysed by L-serine dehydratase: BBD30_12530.
* L-Serine <=> L-Cysteine. L-Serine + Hydrogen sulfide <=> L-Cysteine + H2O (R00891, EC 4.2.1.22). Catalysed by cystathionine beta-synthase: BBD30_02010, BBD30_13785.
* L-Serine <=> 5,10-Methylenetetrahydromethanopterin. L-Serine + 5,6,7,8-Tetrahydromethanopterin <=> 5,10-Methylenetetrahydromethanopterin + Glycine + H2O (R09099, EC 2.1.2.1). Catalysed by glycine hydroxymethyltransferase: glyA.
* Chitin <=> N-Acetyl-D-glucosamine. Chitin + H2O <=> N-Acetyl-D-glucosamine + Chitin (R01206, EC 3.2.1.14). Catalysed by chitinase: BBD30_18635; basic endochitinase B: BBD30_03490.
* N-Acetyl-D-glucosamine <=> N-Acetyl-alpha-D-glucosamine 1-phosphate. N-Acetyl-D-glucosamine + ATP <=> N-Acetyl-alpha-D-glucosamine 1-phosphate + ADP (R08968, EC 2.7.1.162, 2.7.1.-). Catalysed by N-acetylmuramate 1-kinase: BBD30_07880.
* Chitin <=> Chitobiose. Chitin + H2O <=> Chitobiose + Chitin (R02334, EC 3.2.1.14). Catalysed by chitinase: BBD30_18635; basic endochitinase B: BBD30_03490.
* Chitobiose <=> N-Acetyl-D-glucosamine. Chitobiose + H2O <=> 2 N-Acetyl-D-glucosamine (R00022, EC 3.2.1.52). Catalysed by beta-N-acetylhexosaminidase: BBD30_09175; hexosaminidase: BBD30_00495, BBD30_05400, BBD30_14465, BBD30_17725.
* Uroporphyrinogen I <=> Coproporphyrinogen I. Uroporphyrinogen I <=> Coproporphyrinogen I + 4 CO2 (R04972, EC 4.1.1.37). Catalysed by uroporphyrinogen decarboxylase: BBD30_07000.
* Hydroxyproline <=> L-1-Pyrroline-3-hydroxy-5-carboxylate. Hydroxyproline + NAD+ <=> L-1-Pyrroline-3-hydroxy-5-carboxylate + NADH + H+ (R03291, EC 1.5.1.2). Catalysed by pyrroline-5-carboxylate reductase: BBD30_13515.
* Hydroxyproline <=> L-1-Pyrroline-3-hydroxy-5-carboxylate. Hydroxyproline + NADP+ <=> L-1-Pyrroline-3-hydroxy-5-carboxylate + NADPH + H+ (R03293, EC 1.5.1.2). Catalysed by pyrroline-5-carboxylate reductase: BBD30_13515.
* alpha-D-Ribose 1-phosphate <=> D-Ribose 5-phosphate (R01057, EC 5.4.2.2). Catalysed by phosphoglucomutase: BBD30_13685.
* UMP <=> UTP. UTP + H2O <=> UMP + Diphosphate (R00662, EC 3.6.1.-). Catalysed by nucleoside triphosphate pyrophosphatase: BBD30_06740.
* UMP <=> Uridine. UMP + H2O <=> Uridine + Orthophosphate (R00963, EC 3.1.3.5). Catalysed by 5'-nucleotidase: BBD30_03840; 5'/3'-nucleotidase: BBD30_06620.
* UMP <=> Uracil. UMP + Diphosphate <=> Uracil + 5-Phospho-alpha-D-ribose 1-diphosphate (R00966, EC 2.4.2.9). Catalysed by uracil phosphoribosyltransferase: BBD30_03735.
* UMP <=> Uridine. UTP + Uridine <=> UDP + UMP (R00967). Catalysed by uridine kinase: BBD30_15645.
* UMP <=> Uridine. GTP + Uridine <=> GDP + UMP (R00968, EC 2.7.1.48). Catalysed by uridine kinase: BBD30_15645.
* UMP <=> Uridine. ITP + Uridine <=> IDP + UMP (R00970). Catalysed by uridine kinase: BBD30_15645.
* UMP <=> Uridine. dGTP + Uridine <=> dGDP + UMP (R01880). Catalysed by uridine kinase: BBD30_15645.
* UMP <=> Uridine. dTTP + Uridine <=> dTDP + UMP (R02097). Catalysed by uridine kinase: BBD30_15645.
* UMP <=> Uridine. dCTP + Uridine <=> dCDP + UMP (R02327). Catalysed by uridine kinase: BBD30_15645.
* UMP <=> Uridine. dUTP + Uridine <=> dUDP + UMP (R02332). Catalysed by uridine kinase: BBD30_15645.
* Thiamin diphosphate <=> Thiamin monophosphate. Thiamin diphosphate + H2O <=> Thiamin monophosphate + Orthophosphate (R00615, EC 3.6.1.-). Catalysed by ribosome biogenesis GTPase / thiamine phosphate phosphatase: BBD30_16805.
* Thiamin diphosphate <=> Thiamin triphosphate. Thiamin diphosphate + ADP <=> Thiamin triphosphate + AMP (R11319, EC 2.7.4.3). Catalysed by adenylate kinase: BBD30_18460.
* 1-Phosphatidyl-D-myo-inositol <=> Inositol 1-phosphate. 1-Phosphatidyl-D-myo-inositol + H2O <=> Inositol 1-phosphate + 1,2-Diacyl-sn-glycerol (R03332, EC 3.1.4.3, 4.6.1.13). Catalysed by phospholipase C: BBD30_14290; 1-phosphatidylinositol phosphodiesterase: BBD30_12930.
* Menaquinone <=> Menaquinol. Menaquinone + H+ + NADH <=> Menaquinol + NAD+ (R02964, EC 1.6.5.2). Catalysed by NAD(P)H dehydrogenase (quinone): BBD30_17670; NAD(P)H dehydrogenase (quinone): BBD30_03565.
* 2-Polyprenyl-6-methoxy-1,4-benzoquinone <=> 2-Polyprenyl-3-methyl-6-methoxy-1,4-benzoquinone. 2-Polyprenyl-6-methoxy-1,4-benzoquinone + S-Adenosyl-L-methionine <=> 2-Polyprenyl-3-methyl-6-methoxy-1,4-benzoquinone + S-Adenosyl-L-homocysteine (R08774). Catalysed by demethylmenaquinone methyltransferase / 2-methoxy-6-polyprenyl-1,4-benzoquinol methylase: BBD30_18670.
* Links Ubiquinol and Ubiquinone. 2 Ubiquinol + Oxygen + 4 H+ <=> 2 Ubiquinone + 2 H2O + 4 H+ (R11325, EC 7.1.1.7). Catalysed by cytochrome bd ubiquinol oxidase subunit I: BBD30_15065; cytochrome bd ubiquinol oxidase subunit II: BBD30_15060.
* meso-2,6-Diaminoheptanedioate <=> UDP-N-acetylmuramoyl-L-alanyl-gamma-D-glutamyl-meso-2,6-diaminopimelate. ATP + UDP-N-acetylmuramoyl-L-alanyl-D-glutamate + meso-2,6-Diaminoheptanedioate <=> ADP + Orthophosphate + UDP-N-acetylmuramoyl-L-alanyl-gamma-D-glutamyl-meso-2,6-diaminopimelate (R02788, EC 6.3.2.13). Catalysed by UDP-N-acetylmuramoyl-L-alanyl-D-glutamate--2,6-diaminopimelate ligase: BBD30_06285.
* UDP-N-acetylmuramoyl-L-alanyl-gamma-D-glutamyl-meso-2,6-diaminopimelate <=> UDP-N-acetylmuramoyl-L-alanyl-D-glutamyl-6-carboxy-L-lysyl-D-alanyl-D-alanine. ATP + UDP-N-acetylmuramoyl-L-alanyl-gamma-D-glutamyl-meso-2,6-diaminopimelate + D-Alanyl-D-alanine <=> ADP + Orthophosphate + UDP-N-acetylmuramoyl-L-alanyl-D-glutamyl-6-carboxy-L-lysyl-D-alanyl-D-alanine (R04617, EC 6.3.2.10). Catalysed by Alr-MurF fusion protein: BBD30_06670; UDP-N-acetylmuramoyl-tripeptide--D-alanyl-D-alanine ligase: BBD30_17205.
* UDP-N-acetylmuramoyl-L-alanyl-D-glutamyl-6-carboxy-L-lysyl-D-alanyl-D-alanine <=> Undecaprenyl-diphospho-N-acetylmuramoyl-L-alanyl-D-glutamyl-meso-2,6-diaminopimeloyl-D-alanyl-D-alanine. UDP-N-acetylmuramoyl-L-alanyl-D-glutamyl-6-carboxy-L-lysyl-D-alanyl-D-alanine + di-trans,poly-cis-Undecaprenyl phosphate <=> UMP + Undecaprenyl-diphospho-N-acetylmuramoyl-L-alanyl-D-glutamyl-meso-2,6-diaminopimeloyl-D-alanyl-D-alanine (R05630, EC 2.7.8.13). Catalysed by phospho-N-acetylmuramoyl-pentapeptide-transferase: BBD30_06280.
* Undecaprenyl-diphospho-N-acetylmuramoyl-L-alanyl-D-glutamyl-meso-2,6-diaminopimeloyl-D-alanyl-D-alanine <=> Undecaprenyl-diphospho-N-acetylmuramoyl-(N-acetylglucosamine)-L-alanyl-D-glutamyl-meso-2,6-diaminopimeloyl-D-alanyl-D-alanine. Undecaprenyl-diphospho-N-acetylmuramoyl-L-alanyl-D-glutamyl-meso-2,6-diaminopimeloyl-D-alanyl-D-alanine + UDP-N-acetyl-alpha-D-glucosamine <=> Undecaprenyl-diphospho-N-acetylmuramoyl-(N-acetylglucosamine)-L-alanyl-D-glutamyl-meso-2,6-diaminopimeloyl-D-alanyl-D-alanine + UDP (R05032, EC 2.4.1.227). Catalysed by UDP-N-acetylglucosamine--N-acetylmuramyl-(pentapeptide) pyrophosphoryl-undecaprenol N-acetylglucosamine transferase: BBD30_06265.
* alpha,alpha-Trehalose <=> D-Glucose. alpha,alpha-Trehalose + H2O <=> 2 D-Glucose (R00010, EC 3.2.1.28). Catalysed by alpha,alpha-trehalase: BBD30_14140.
* Cellobiose <=> D-Glucose. Cellobiose + H2O <=> 2 D-Glucose (R00306, EC 3.2.1.21). Catalysed by beta-glucosidase: BBD30_00865, BBD30_09880, BBD30_10590, BBD30_12920; beta-glucosidase: BBD30_13055.
* Cellulose <=> Cellodextrin. Cellulose + H2O <=> Cellulose + Cellodextrin (R11307, EC 3.2.1.4). Catalysed by endoglucanase: BBD30_14625.
* Cellodextrin <=> Cellobiose. Cellodextrin + (n-2) H2O <=> (n-2) D-Glucose + Cellobiose (R02887, EC 3.2.1.21). Catalysed by beta-glucosidase: BBD30_00865, BBD30_09880, BBD30_10590, BBD30_12920; beta-glucosidase: BBD30_13055.
* Cellodextrin <=> Cellobiose (R11308, EC 3.2.1.4). Catalysed by endoglucanase: BBD30_14625.
* beta-D-Glucoside <=> D-Glucose. beta-D-Glucoside + H2O <=> D-Glucose + ROH (R03527, EC 3.2.1.21). Catalysed by beta-glucosidase: BBD30_00865, BBD30_09880, BBD30_10590, BBD30_12920; beta-glucosidase: BBD30_13055.
* L-Arabinose <=> L-Ribulose (R01761, EC 5.3.1.4). Catalysed by L-arabinose isomerase: BBD30_10905.
* O-Succinyl-L-homoserine <=> L-Homocysteine. O-Succinyl-L-homoserine + Hydrogen sulfide <=> L-Homocysteine + Succinate (R01288, EC 2.5.1.-). Catalysed by O-succinylhomoserine sulfhydrylase: BBD30_08660.
* Phenylacetyl-CoA <=> Phenylacetic acid. Phenylacetyl-CoA + H2O <=> Phenylacetic acid + CoA (R09840, EC 3.1.2.-). Catalysed by acyl-CoA thioesterase: BBD30_09335.
* 3-Hydroxyanthranilate <=> Cinnavalininate. 2 3-Hydroxyanthranilate + 4 Oxygen <=> Cinnavalininate + 2 Superoxide + 2 Hydrogen peroxide + 2 H+ (R02670, EC 1.11.1.21, 1.11.1.6). Catalysed by catalase: BBD30_07795; catalase-peroxidase: BBD30_17440.
* Nicotinate D-ribonucleotide <=> Nicotinate. Nicotinate D-ribonucleotide + Diphosphate + ADP + Orthophosphate <=> Nicotinate + 5-Phospho-alpha-D-ribose 1-diphosphate + ATP + H2O + H+ (R01724, EC 6.3.4.21). Catalysed by nicotinate phosphoribosyltransferase: BBD30_08260.
* Nicotinate <=> Nicotinamide. Nicotinamide + H2O <=> Nicotinate + Ammonia (R01268, EC 3.5.1.19). Catalysed by nicotinamidase/pyrazinamidase: BBD30_16765.
* Nicotinate D-ribonucleotide <=> Nicotinate D-ribonucleoside. Nicotinate D-ribonucleotide + H2O <=> Nicotinate D-ribonucleoside + Orthophosphate (R03346, EC 3.1.3.5). Catalysed by 5'-nucleotidase: BBD30_03840; 5'/3'-nucleotidase: BBD30_06620.
* Nicotinate D-ribonucleoside <=> Nicotinate. Nicotinate D-ribonucleoside + Orthophosphate <=> Nicotinate + alpha-D-Ribose 1-phosphate + H+ (R02295, EC 2.4.2.1). Catalysed by purine-nucleoside phosphorylase: BBD30_03855.
* NAD+ <=> NADP+. ATP + NAD+ <=> ADP + NADP+ (R00104, EC 2.7.1.23). Catalysed by NAD+ kinase: BBD30_07185.
* NAD+ <=> Nicotinamide. NAD+ + Histone N6-acetyl-L-lysine + H2O <=> Nicotinamide + Histone-L-lysine + O-Acetyl-ADP-ribose + H+ (R10633, EC 2.3.1.286). Catalysed by NAD-dependent protein deacetylase/lipoamidase: BBD30_14595.
* NAD+ <=> Nicotinamide. NAD+ + Protein N6-acetyl-L-lysine + H2O <=> Nicotinamide + Protein lysine + O-Acetyl-ADP-ribose + H+ (R10634, EC 2.3.1.286). Catalysed by NAD-dependent protein deacetylase/lipoamidase: BBD30_14595.
* dGDP <=> dGTP. dGTP + Pyruvate <=> dGDP + Phosphoenolpyruvate (R01858, EC 2.7.1.40). Catalysed by pyruvate kinase: BBD30_05005.
* dGDP <=> dGMP. ATP + dGMP <=> ADP + dGDP (R02090, EC 2.7.4.8). Catalysed by guanylate kinase: BBD30_04780.
* dCDP <=> dCMP. ATP + dCMP <=> ADP + dCDP (R01665, EC 2.7.4.25). Catalysed by CMP/dCMP kinase: BBD30_03130.
* Links Enzyme N6-(lipoyl)lysine + 4-Methyl-2-oxopentanoate and [Dihydrolipoyllysine-residue (2-methylpropanoyl)transferase] S-(3-methylbutanoyl)dihydrolipoyllysine. 4-Methyl-2-oxopentanoate + Enzyme N6-(lipoyl)lysine <=> [Dihydrolipoyllysine-residue (2-methylpropanoyl)transferase] S-(3-methylbutanoyl)dihydrolipoyllysine + CO2 (R01702, EC 1.2.4.4). Catalysed by 2-oxoisovalerate dehydrogenase E1 component: BBD30_13240.
* L-Alanine <=> Pyruvate. L-Alanine + NAD+ + H2O <=> Pyruvate + Ammonia + NADH + H+ (R00396, EC 1.4.1.1). Catalysed by alanine dehydrogenase: BBD30_12560.
* L-Alanine <=> D-Alanine (R00401, EC 5.1.1.1). Catalysed by Alr-MurF fusion protein: BBD30_06670.
* Indole <=> L-Tryptophan. L-Tryptophan + H2O <=> Indole + Pyruvate + Ammonia (R00673, EC 4.1.99.1). Catalysed by tryptophanase: BBD30_06445.
* Indole <=> L-Tryptophan. L-Serine + Indole <=> L-Tryptophan + H2O (R00674, EC 4.2.1.20). Catalysed by tryptophan synthase alpha chain: BBD30_16325; tryptophan synthase beta chain: BBD30_16320.
* Pyridoxal phosphate <=> Pyridoxamine phosphate. Pyridoxamine phosphate + H2O + Oxygen <=> Pyridoxal phosphate + Ammonia + Hydrogen peroxide (R00277, EC 1.4.3.5). Catalysed by pyridoxamine 5'-phosphate oxidase: BBD30_04390.
* D-Glucono-1,5-lactone <=> beta-D-Glucose. beta-D-Glucose + NAD+ <=> D-Glucono-1,5-lactone + NADH + H+ (R01520, EC 1.1.1.47). Catalysed by glucose 1-dehydrogenase: BBD30_08640.
* D-Glucono-1,5-lactone <=> beta-D-Glucose. beta-D-Glucose + NADP+ <=> D-Glucono-1,5-lactone + NADPH + H+ (R01521, EC 1.1.1.47). Catalysed by glucose 1-dehydrogenase: BBD30_08640.
* 2-Dehydro-3-deoxy-D-gluconate <=> (4S)-4,6-Dihydroxy-2,5-dioxohexanoate. 2-Dehydro-3-deoxy-D-gluconate + NAD+ <=> (4S)-4,6-Dihydroxy-2,5-dioxohexanoate + NADH + H+ (R01542, EC 1.1.1.127). Catalysed by 2-dehydro-3-deoxy-D-gluconate 5-dehydrogenase: BBD30_00570.
* O-Phospho-L-serine <=> L-Cysteine. O-Phospho-L-serine + Hydrogen sulfide <=> L-Cysteine + Orthophosphate (R07274, EC 2.5.1.47). Catalysed by cysteine synthase: BBD30_10375.
* Thiamine <=> 5-(2-Hydroxyethyl)-4-methylthiazole + 4-Amino-5-hydroxymethyl-2-methylpyrimidine. Thiamine + H2O <=> 4-Amino-5-hydroxymethyl-2-methylpyrimidine + 5-(2-Hydroxyethyl)-4-methylthiazole + H+ (R02133, EC 3.5.99.2). Catalysed by thiaminase (transcriptional activator TenA): BBD30_01005.
* 4-Amino-5-aminomethyl-2-methylpyrimidine <=> 4-Amino-5-hydroxymethyl-2-methylpyrimidine. 4-Amino-5-aminomethyl-2-methylpyrimidine + H2O <=> 4-Amino-5-hydroxymethyl-2-methylpyrimidine + Ammonia (R09993, EC 3.5.99.2). Catalysed by thiaminase (transcriptional activator TenA): BBD30_01005.
* Thymidine <=> dTMP. ATP + Thymidine <=> ADP + dTMP (R01567, EC 2.7.1.21). Catalysed by thymidine kinase: BBD30_06665.
* dTTP <=> dTMP. dTTP + H2O <=> dTMP + Diphosphate (R11323, EC 3.6.1.-). Catalysed by nucleoside triphosphate pyrophosphatase: BBD30_06740.
